# Phenylalanine, tyrosine and tryptophan biosynthesis - Streptococcus agalactiae GD201008-001 (serotype Ia)
KEGG pathway sgc00400
Organism: Streptococcus agalactiae GD201008-001 (serotype Ia) (Prokaryotes > Bacteria > Bacilli > Streptococcus)
Derived from the reference map by orthology, which does not show that the pathway is active here.
Class: Metabolism > Amino acid metabolism

Shikimate pathway, phosphoenolpyruvate + erythrose-4P => chorismate (module M00022, partly present)
1. Phosphoenolpyruvate + D-Erythrose 4-phosphate => 2-Dehydro-3-deoxy-D-arabino-heptonate 7-phosphate. Phosphoenolpyruvate + D-Erythrose 4-phosphate + H2O <=> 2-Dehydro-3-deoxy-D-arabino-heptonate 7-phosphate + Orthophosphate (R01826, EC 2.5.1.54). Catalysed by 3-deoxy-7-phosphoheptulonate synthase: aroG (A964_1590).
2. 2-Dehydro-3-deoxy-D-arabino-heptonate 7-phosphate => 3-Dehydroquinate. 2-Dehydro-3-deoxy-D-arabino-heptonate 7-phosphate <=> 3-Dehydroquinate + Orthophosphate (R03083, EC 4.2.3.4). Catalysed by 3-dehydroquinate synthase: aroB (A964_1292).
3. 3-Dehydroquinate <=> 3-Dehydroshikimate. 3-Dehydroquinate <=> 3-Dehydroshikimate + H2O (R03084, EC 4.2.1.10). Catalysed by 3-dehydroquinate dehydratase I: aroD (A964_1293).
4. 3-Dehydroshikimate <=> Shikimate. Reaction R02413. No gene is listed for this step.
5. Shikimate => Shikimate 3-phosphate. ATP + Shikimate <=> ADP + Shikimate 3-phosphate (R02412, EC 2.7.1.71). Catalysed by shikimate kinase: aroL (A964_0600).
6. Shikimate 3-phosphate <=> 5-O-(1-Carboxyvinyl)-3-phosphoshikimate. Phosphoenolpyruvate + Shikimate 3-phosphate <=> Orthophosphate + 5-O-(1-Carboxyvinyl)-3-phosphoshikimate (R03460, EC 2.5.1.19). Catalysed by 3-phosphoshikimate 1-carboxyvinyltransferase: aroA (A964_0599).
7. 5-O-(1-Carboxyvinyl)-3-phosphoshikimate => Chorismate. 5-O-(1-Carboxyvinyl)-3-phosphoshikimate <=> Chorismate + Orthophosphate (R01714, EC 4.2.3.5). Catalysed by chorismate synthase: aroC (A964_1291).

Further reactions
Chorismate => Anthranilate. Chorismate + Ammonia <=> Anthranilate + Pyruvate + H2O (R00985, EC 4.1.3.27). Catalysed by anthranilate synthase component II: trpG (A964_0490).
Chorismate => Anthranilate. Chorismate + L-Glutamine <=> Anthranilate + Pyruvate + L-Glutamate (R00986, EC 4.1.3.27). Catalysed by anthranilate synthase component II: trpG.
Chorismate <=> Prephenate (R01715, EC 5.4.99.5). Catalysed by chorismate mutase: aroA (A964_0574).

Compounds on the reference map, across all species
Phosphoenolpyruvate; L-Tryptophan; L-Phenylalanine; L-Tyrosine; Anthranilate; 5-Phospho-alpha-D-ribose 1-diphosphate; Phenylpyruvate; 3,4-Dihydroxybenzoate; Chorismate; Prephenate; D-Erythrose 4-phosphate; Quinate; D-Fructose 1,6-bisphosphate; L-Aspartate 4-semialdehyde; Indole; Shikimate; 3-Hydroxybenzoate; L-Arogenate; 3-Dehydroquinate; D-Fructose 1-phosphate; 3-(4-Hydroxyphenyl)pyruvate; 5-O-(1-Carboxyvinyl)-3-phosphoshikimate; 1-(2-Carboxyphenylamino)-1-deoxy-D-ribulose 5-phosphate; 3-Dehydroshikimate; Shikimate 3-phosphate; Indoleglycerol phosphate; N-(5-Phospho-D-ribosyl)anthranilate; 2-Dehydro-3-deoxy-D-arabino-heptonate 7-phosphate; 6-Deoxy-5-ketofructose 1-phosphate; 2-Amino-3,7-dideoxy-D-threo-hept-6-ulosonic acid; L-Homophenylalanine; 2-Oxo-4-phenylbutyric acid; 2-Benzylmalic acid; 3-Benzylmalic acid; (4R,5R)-4,5-Dihydroxycyclohexa-1(6),2-diene-1-carboxylate

Related pathways
Glycolysis / Gluconeogenesis; Pentose phosphate pathway; Tyrosine metabolism; Phenylalanine metabolism; Benzoate degradation; Tryptophan metabolism; Carbon fixation by Calvin cycle; Folate biosynthesis
